Phospholipid Metabolism in Komagataella pastoris
Subsystem of Pichia pastoris genome-scale metabolic model (EricAntonGarcia/AlgorithmsRPP), a genome-scale metabolic model of Komagataella pastoris. It holds 60 reactions and 47 genes.

- H2O + phosphatidylcholine, yeast-specific → h+ + average fatty acid + 1-acyl-sn-glycerol-3-phosphocholine, yeast-specific in the extracellular space. phospholipase B (phosphatidylcholine), yeast-specific (extracellular) (EC 3.1.1.4), encoded by PAS_chr4_0153 or PAS_chr2-1_0466.
- H2O + 1-acyl-sn-glycerol-3-phosphocholine, yeast-specific → h+ + average fatty acid + sn-glycero-3-phosphocholine in the extracellular space. phospholipase B (1-Acyl-sn-glycerol-3-phosphocholine), yeast-specific (extracellular), encoded by PAS_chr4_0153 or PAS_chr1-1_0009.
- ATP + 1d-myo-inositol 1,3,4,5-tetrakisphosphate → ADP + h+ + 1d-myo-inositol 1,3,4,5,6-pentakisphosphate in the nucleus. inositol-1,3,4,5-triphosphate 6-kinase, nucleus, encoded by PAS_chr1-4_0293.
- h+ + CTP + phosphatidate, yeast-specific ⇌ diphosphate + cdp-diacylglycerol in the mitochondria. CDP-Diacylglycerol synthetase, yeast-specific, mitochondrial (EC 2.7.7.41), encoded by PAS_chr2-2_0044.
- l-serine + cdp-diacylglycerol → h+ + CMP + phosphatidylserine, yeast-specific in the mitochondria. phosphatidylserine synthase, yeast-specific, mitochondrial, encoded by PAS_chr1-1_0420.
- h+ + phosphatidylserine, yeast-specific → CO2 + phosphatidylethanolamine, yeast-specific in the mitochondria. phosphatidylserine decarboxylase, yeast-specific, mitochondrial (EC 4.1.1.65), encoded by PAS_chr1-4_0019.
- glycerol 3-phosphate + cdp-diacylglycerol ⇌ h+ + CMP + phosphatidylglycerophosphate, yeast-specific in the mitochondria. CDP-diacylglycerol--serine O-phosphatidyltransferae, yeast-specific, mitochondrial (EC 2.7.8.5), encoded by PAS_chr1-3_0238.
- H2O + phosphatidylglycerophosphate, yeast-specific → phosphate + phosphatidylglycerol, yeast-specific in the mitochondria. phosphatidylglycerol phosphate phosphatase A, yeast-specific, mitochondrial (EC 3.1.3.27), no gene assigned.
- cdp-diacylglycerol + phosphatidylglycerol, yeast-specific → h+ + CMP + cardiolipin, yeast-specific in the mitochondria. cardiolipin synthase, yeast-specific, mitochondrial (EC 2.7.8.-), encoded by PAS_chr3_0570.
- H2O + cardiolipin, yeast-specific → h+ + monolysocardiolipin + average fatty acid in the mitochondria. cardiolipin acylhydrolase (EC 3.1.1.-), encoded by PAS_chr2-1_0786 or PAS_chr2-1_0242.
- average acyl-coa + monolysocardiolipin → CoA + cardiolipin, yeast-specific in the mitochondria. monolysocardiolipin acyltransferase (EC 2.3.1.-), encoded by PAS_chr3_0845.
- 2 H2O + phosphatidyl-1d-myo-inositol, yeast-specific → 2 h+ + 2 average fatty acid + sn-glycero-3-phospho-1-inositol in the extracellular space. phospholipase B (phosphatidylinositol), yeast-specific (extracellular), encoded by PAS_chr4_0153.
- H2O + dihydroxyacetone phosphate → phosphate + dihydroxyacetone in the cytosol. alkaline phosphatase (EC 3.1.3.1), encoded by PAS_chr2-2_0034.
- H2O + dihydroxyacetone phosphate → phosphate + dihydroxyacetone in the vacuole. alkaline phosphatase (EC 3.1.3.1), encoded by PAS_chr2-2_0084.
- h+ + phosphatidylserine, yeast-specific → CO2 + phosphatidylethanolamine, yeast-specific in the vacuole. phosphatidylserine decarboxylase, yeast-specific, vacuolar (EC 4.1.1.65), encoded by PAS_chr3_1127.
- H2O + phosphatidate, yeast-specific → phosphate + 1,2-diacylglycerol, yeast-specific in the endoplasmic Reticulum. diacylglycerol pyrophosphate phosphatase, yeast-specific (EC 3.1.3.4), encoded by PAS_chr3_0072 or PAS_chr3_0512.
- dihydroxyacetone phosphate + average acyl-coa → CoA + 1-acyl-glycerone 3-phosphate, yeast-specific in the cytosol. glycerol 3-phosphate acyltransferase (glycerone phosphate), yeast-specific (EC 2.3.1.42), encoded by PAS_chr1-3_0081 or PAS_chr3_0073.
- h+ + NADPH + 1-acyl-glycerone 3-phosphate, yeast-specific → NADP+ + 1-acyl-sn-glycerol 3-phosphate in the cytosol. acyldihydroxyacetonephosphate reductase, yeast-specific (EC 1.1.1.101), encoded by PAS_chr2-2_0063.
- glycerol 3-phosphate + 1-acyl-sn-glycerol 3-phosphate → phosphate + 1-acyl-sn-glycero-3-phosphoglycerol in the cytosol. 1-acyl-sn-glycero-3-phosphoglycerol O-acyltransferase, no gene assigned. Closed in the default model.
- average acyl-coa + 1-acyl-sn-glycero-3-phosphoglycerol ⇌ CoA + phosphatidylglycerol, yeast-specific in the cytosol. acyl-CoA:1-acyl-sn-glycero-3-phosphoglycerol O-acyltransferase (EC 2.3.1.-), no gene assigned.
- H2O + phosphatidylglycerol, yeast-specific → h+ + glycerol 3-phosphate + 1,2-diacylglycerol, yeast-specific in the cytosol. Phosphatidylglycerol cholinephosphohydrolase (EC 3.1.4.3), encoded by PAS_chr4_0700.
- H2O + 1,2-diacylglycerol, yeast-specific → h+ + average fatty acid + monoacylglycerol in the cytosol. Diacylglycerol acyl-hydrolase (EC 3.1.1.3), encoded by PAS_chr2-1_0279 or PAS_chr2-1_0794.
- H2O + monoacylglycerol → h+ + glycerol + average fatty acid in the cytosol. Monoacylglycerol hydrolase, encoded by PAS_chr2-1_0279 or PAS_chr2-1_0794.
- s-adenosyl-l-methionine + 1,2-diacylglycerol, yeast-specific → h+ + 5-methylthioadenosine + diacylglycerylhomoserine in the cytosol. S-adenosyl-L-methionine:1,2-diacyl-sn-glycerol 3-amino-3-carboxypropyltransferase, encoded by PAS_chr2-2_0286.
- 1,2-diacylglycerol, yeast-specific + cdp-choline → h+ + CMP + phosphatidylcholine, yeast-specific in the cytosol. diacylglycerol cholinephosphotransferase, yeast-specific (EC 2.7.8.2), encoded by PAS_chr2-2_0357.
- H2O + phosphatidylcholine, yeast-specific → h+ + average fatty acid + 1-acyl-sn-glycerol-3-phosphocholine, yeast-specific in the cytosol. phospholipase A2 (EC 3.1.1.5), encoded by PAS_chr4_0153 or PAS_chr2-1_0466.
- H2O + 1-acyl-sn-glycerol-3-phosphocholine, yeast-specific → h+ + sn-glycero-3-phosphocholine + average fatty acid in the cytosol. lysophospholipase (EC 3.1.1.5), encoded by PAS_chr1-1_0009 or PAS_chr4_0153.
- average acyl-coa + 1-acyl-sn-glycerol-3-phosphocholine, yeast-specific → CoA + phosphatidylcholine, yeast-specific in the cytosol. Lyso-phosphatidylcholine acyltransferase acyltransferase, yeast-specific (EC 2.3.1.23), encoded by PAS_chr3_0271.
- H2O + phosphatidylcholine, yeast-specific → h+ + choline phosphate + 1,2-diacylglycerol, yeast-specific in the cytosol. pyruvate carboxylase (EC 3.1.4.3), encoded by PAS_chr4_0700.
- 1,2-diacylglycerol, yeast-specific + cdp-ethanolamine ⇌ h+ + CMP + phosphatidylethanolamine, yeast-specific in the cytosol. Ethanolaminephosphotransferase, yeast-specific (EC 2.7.8.1), encoded by PAS_chr2-2_0357.
- H2O + phosphatidylethanolamine, yeast-specific → h+ + average fatty acid + 1-acyl-sn-glycero-3-phosphoethanolamine in the cytosol. Phosphlipase A (phosphatidylethanolamine) (EC 3.1.1.4), encoded by PAS_chr4_0153.
- H2O + 1-acyl-sn-glycero-3-phosphoethanolamine → h+ + average fatty acid + sn-glycero-3-phosphoethanolamine in the cytosol. Lysophospholipase L (acyl-glycerophosphoethanolamine) (EC 3.1.1.5), encoded by PAS_chr4_0153 or PAS_chr1-1_0009.
- H2O + sn-glycero-3-phosphoethanolamine → h+ + glycerol 3-phosphate + ethanolamine in the cytosol. Glycerophosphodiester phosphodiesterase (Glycerophosphoethanolamine) (EC 3.1.4.46), encoded by PAS_chr3_0305.
- ATP + ethanolamine → h+ + ADP + ethanolamine phosphate in the cytosol. Ethanolamine kinase (EC 2.7.1.82), encoded by PAS_chr1-4_0390.
- h+ + CTP + ethanolamine phosphate → diphosphate + cdp-ethanolamine in the cytosol. phosphoethanolamine cytidyltransferase (EC 2.7.7.14), encoded by PAS_chr4_0408.
- glycerol 3-phosphate + average acyl-coa → CoA + 1-acyl-sn-glycerol 3-phosphate in the cytosol. glycerol 3-phosphate acyltransferase (glycerol 3-phosphate), yeast-specific (EC 2.3.1.15), encoded by PAS_chr1-3_0081 or PAS_chr3_0073.
- average acyl-coa + 1-acyl-sn-glycerol 3-phosphate → CoA + phosphatidate, yeast-specific in the cytosol. 1-Acyl-glycerol-3-phosphate acyltransferase, yeast-specific (EC 2.3.1.51), encoded by PAS_chr1-3_0156 or PAS_chr3_0271.
- ATP + phosphatidate, yeast-specific → ADP + diacylglycerol pyrophosphate, yeast-specific in the cytosol. phosphatidate kinase, yeast-specific, no gene assigned.
- H2O + diacylglycerol pyrophosphate, yeast-specific → h+ + phosphate + phosphatidate, yeast-specific in the cytosol. lipid phosphate phosphatase, yeast-specific, encoded by PAS_chr1-1_0498 or PAS_chr3_0198.
- H2O + phosphatidate, yeast-specific → phosphate + 1,2-diacylglycerol, yeast-specific in the cytosol. diacylglycerol pyrophosphate phosphatase, yeast-specific (EC 3.1.3.4), encoded by PAS_chr1-1_0498 or PAS_chr3_0198 or PAS_chr3_0512.
- h+ + CTP + phosphatidate, yeast-specific ⇌ diphosphate + cdp-diacylglycerol in the cytosol. CDP-Diacylglycerol synthetase, yeast-specific (EC 2.7.7.41), encoded by PAS_chr2-2_0044.
- myo-inositol + cdp-diacylglycerol → h+ + CMP + phosphatidyl-1d-myo-inositol, yeast-specific in the cytosol. phosphatidylinositol synthase, yeast-specific (EC 2.7.8.11), encoded by PAS_chr2-1_0695.
- ATP + phosphatidyl-1d-myo-inositol, yeast-specific → h+ + ADP + 1-phosphatidyl-1d-myo-inositol 3-phosphate in the cytosol. 1-phosphatidylinositol 3-kinase, yeast-specific (EC 2.7.1.137), encoded by PAS_chr2-1_0557 or PAS_chr4_0478.
- ATP + 1-phosphatidyl-1d-myo-inositol 3-phosphate → h+ + ADP + 1-phosphatidyl-1d-myo-inositol 3,5-bisphosphate in the cytosol. phosphatidylinositol-3-phosphate 5-kinase, yeast-specfic, encoded by PAS_chr2-2_0402.
- ATP + phosphatidyl-1d-myo-inositol, yeast-specific → h+ + ADP + 1-phosphatidyl-1d-myo-inositol 4-phosphate in the cytosol. phosphatidylinositol 4-kinase, yeast-specific (EC 2.7.1.67), encoded by PAS_chr1-4_0380 or PAS_chr1-3_0100.
- ATP + 1-phosphatidyl-1d-myo-inositol 4-phosphate → h+ + ADP + 1-phosphatidyl-d-myo-inositol 4,5-bisphosphate, yeast-specific in the cytosol. phosphatidylinositol-4-phosphate 5-kinase, yeast-specfic (EC 2.7.1.68), encoded by PAS_chr1-1_0457.
- H2O + 1-phosphatidyl-d-myo-inositol 4,5-bisphosphate, yeast-specific → h+ + 1,2-diacylglycerol, yeast-specific + 1d-myo-inositol 1,4,5-trisphosphate in the cytosol. 1-phosphatidylinositol-4,5-bisphosphate phosphodiesterase, yeast-specific (EC 3.1.4.11), encoded by PAS_chr4_0700.
- H2O + 1-phosphatidyl-d-myo-inositol 4,5-bisphosphate, yeast-specific → phosphate + 1-phosphatidyl-1d-myo-inositol 4-phosphate in the cytosol. 1-phosphatidylinositol-4,5-bisphosphate 5-phosphatase, yeast-specific (EC 3.1.3.36), encoded by PAS_chr1-3_0235 or PAS_chr2-1_0424 or PAS_chr2-1_0178.
- l-serine + cdp-diacylglycerol → h+ + CMP + phosphatidylserine, yeast-specific in the cytosol. phosphatidylserine synthase, yeast-specific (EC 2.7.8.8), encoded by PAS_chr1-1_0420.
- average acyl-coa + 1-acyl-sn-glycero-3-phosphoethanolamine → CoA + phosphatidylethanolamine, yeast-specific in the cytosol. Acyl-CoA:1-acyl-sn-glycero-3-phosphoethanolamine O-acyltransferase (EC 2.3.1.23), encoded by PAS_chr3_0271.
- H2O + phosphatidylethanolamine, yeast-specific → h+ + phosphatidate, yeast-specific + ethanolamine in the cytosol. Phosphatidylethanolamine phosphatidohydrolase (EC 3.1.4.3), encoded by PAS_chr3_0646.
- H2O + phosphatidylethanolamine, yeast-specific → h+ + ethanolamine phosphate + 1,2-diacylglycerol, yeast-specific in the cytosol. Phosphatidylethanolamine ethanolaminephosphohydrolase (EC 3.1.4.3), encoded by PAS_chr4_0700.
- s-adenosyl-l-methionine + phosphatidylethanolamine, yeast-specific → h+ + s-adenosyl-l-homocysteine + phosphatidyl-n-methylethanolamine, yeast-specific in the cytosol. phosphatidylethanolamine N-methyltransferase, yeast-specific (EC 2.1.1.17), encoded by PAS_chr1-4_0093.
- s-adenosyl-l-methionine + phosphatidyl-n-methylethanolamine, yeast-specific → h+ + s-adenosyl-l-homocysteine + phosphatidyl-n-dimethylethanolamine in the cytosol. methylene-fatty-acyl-phospholipid synthase, yeast-specific (EC 2.1.1.71), encoded by PAS_chr3_0859 or PAS_chr1-4_0093.
- s-adenosyl-l-methionine + phosphatidyl-n-dimethylethanolamine → h+ + s-adenosyl-l-homocysteine + phosphatidylcholine, yeast-specific in the cytosol. Phosphatidyl-N-methylethanolamine N-methyltransferase, yeast-specific (EC 2.1.1.71), encoded by PAS_chr3_0859 or PAS_chr1-4_0093.
- H2O + phosphatidylcholine, yeast-specific → h+ + choline + phosphatidate, yeast-specific in the cytosol. phospholipase D, yeast-specific (EC 3.1.4.4), encoded by PAS_chr3_0646.
- ATP + choline → h+ + ADP + choline phosphate in the cytosol. Choline kinase (EC 2.7.1.32), encoded by PAS_chr1-4_0390.
- h+ + CTP + choline phosphate → diphosphate + cdp-choline in the cytosol. choline phosphate cytididyltransferase (EC 2.7.7.15), encoded by PAS_chr2-2_0401.
- H2O + 1d-myo-inositol 1-phosphate → phosphate + myo-inositol in the cytosol. myo-inositol 1-phosphatase (EC 3.1.3.25), encoded by PAS_chr4_0730.
- h+ + phosphatidylserine, yeast-specific → CO2 + phosphatidylethanolamine, yeast-specific in the Golgi Apparatus. phosphatidylserine decarboxylase, yeast-specific, Golgi (EC 4.1.1.65), encoded by PAS_chr3_1127.

Genes: PAS_chr2-1_0279, PAS_chr2-1_0794, PAS_chr4_0153, PAS_chr2-1_0466, PAS_chr1-1_0009, PAS_chr1-4_0293, PAS_chr2-2_0044, PAS_chr1-1_0420, PAS_chr2-2_0402, PAS_chr1-1_0498, PAS_chr3_0198, PAS_chr2-2_0034, PAS_chr2-2_0084, PAS_chr3_0305, PAS_chr4_0700, PAS_chr3_0646, PAS_chr3_0271, PAS_chr3_0845, PAS_chr2-1_0786, PAS_chr2-1_0242, PAS_chr2-2_0286, PAS_chr3_1127, PAS_chr1-3_0238, PAS_chr1-3_0156, PAS_chr2-2_0401, PAS_chr1-4_0390, PAS_chr3_0570, PAS_chr2-2_0357, PAS_chr3_0512, PAS_chr3_0072, PAS_chr1-3_0081, PAS_chr3_0073, PAS_chr4_0730, PAS_chr4_0408, PAS_chr1-4_0093, PAS_chr1-3_0235, PAS_chr2-1_0424, PAS_chr2-1_0178, PAS_chr2-1_0557, PAS_chr4_0478, PAS_chr2-1_0695, PAS_chr3_0859, PAS_chr1-4_0019, PAS_chr2-2_0063, PAS_chr1-4_0380, PAS_chr1-3_0100, PAS_chr1-1_0457